One subsystem of AGORA2 Salmonella enterica subsp enterica serovar Agona str 31 H 09, a genome-scale metabolic model of Salmonella enterica subsp enterica serovar Agona str 31 H 09, version 2.01: 28 reactions and 29 genes.

1. 4-amino-4-deoxychorismate synthase, EC 2.6.1.85
   chorismate + L-glutamine => 4-amino-4-deoxychorismate + L-glutamate  (cytosol)
   Genes: 1265682.3.2343_22.peg or 1265682.3.3438_21.peg

2. 4-aminobenzoate synthase, EC 4.1.3.38
   4-amino-4-deoxychorismate => 4-Aminobenzoate + proton + Pyruvate  (cytosol)
   Genes: 1265682.3.3069.peg

3. dihydropteroate synthase, EC 2.5.1.15
   2-Amino-4-hydroxy-6-hydroxymethyl-7,8-dihydropteridine + 4-Aminobenzoate => Dihydropteroate + Water  (cytosol)
   Genes: (SA31_RS25070 or WP_000764711.1) or WP_000445179.1

4. dihydrofolate synthase, EC 6.3.2.12
   ATP + Dihydropteroate + L-glutamate => ADP + 7,8-Dihydrofolate + proton + hydrogenphosphate  (cytosol)
   Genes: 1265682.3.178_11_19.peg

5. dihydrofolate reductase, EC 1.5.1.3
   7,8-Dihydrofolate + Nicotinamide adenine dinucleotide phosphate <=> Folate + Nicotinamide adenine dinucleotide phosphate - reduced  (cytosol)
   Genes: SA31_RS11505 or WP_000624379.1

6. Dihydrofolate Reductase, EC 1.5.1.3
   7,8-Dihydrofolate + proton + Nicotinamide adenine dinucleotide phosphate - reduced <=> Nicotinamide adenine dinucleotide phosphate + 5,6,7,8-Tetrahydrofolate  (cytosol)
   Genes: 1265682.3.1068_12.peg

7. 5-Formyltetrahydrofolate:L-glutamate N-formiminotransferase
   5-formyltetrahydrofolate(2-) + L-glutamate <=> proton + N-Formyl-L-glutamate + 5,6,7,8-Tetrahydrofolate  (cytosol)
   Genes: SA31_RS27690 or WP_001285165.1

8. TetrahydrofolateL-glutamate gamma-ligase (ADP-forming), EC 6.3.2.17
   ATP + L-glutamate + 5,6,7,8-Tetrahydrofolate => ADP + proton + hydrogenphosphate + Tetrahydrofolyl-[Glu](2)  (cytosol)
   Genes: 1265682.3.178_11_19.peg

9. Glutamate formiminotransferase (EC 2.1.2.5) @ Glutamate formyltransferase
   5-Formiminotetrahydrofolate + L-glutamate <=> N-Formimidoyl-L-glutamate + proton + 5,6,7,8-Tetrahydrofolate  (cytosol)
   Genes: SA31_RS27690 or WP_001285165.1

10. Glycine Cleavage System, EC 2.1.2.10
   Glycine + Nicotinamide adenine dinucleotide + 5,6,7,8-Tetrahydrofolate => Carbon dioxide + 5,10-Methylenetetrahydrofolate + Nicotinamide adenine dinucleotide - reduced + Ammonium  (cytosol)
   Genes: WP_000972961.1 or (WP_001028589.1 or SA31_RS15475)

11. methylenetetrahydrofolate reductase NADPH2, EC 1.5.1.20
   5-Methyltetrahydrofolate + Nicotinamide adenine dinucleotide phosphate <=> 2 proton + 5,10-Methylenetetrahydrofolate + Nicotinamide adenine dinucleotide phosphate - reduced  (cytosol)
   Genes: WP_000007508.1 or SA31_RS23565

12. Methylenetetrahydrofolate Dehydrogenase (NADP), EC 1.5.1.5
   5,10-Methylenetetrahydrofolate + Nicotinamide adenine dinucleotide phosphate <=> 5,10-Methenyltetrahydrofolate + Nicotinamide adenine dinucleotide phosphate - reduced  (cytosol)
   Genes: SA31_RS10315 and SA31_RS10315

13. aminomethyltransferase
   5-formyltetrahydrofolate(2-) + proton <=> Water + 5,10-Methenyltetrahydrofolate  (cytosol)
   Genes: WP_001028589.1 or SA31_RS15475

14. Methenyltetrahydrofolate Cyclohydrolase, EC 3.5.4.9
   Water + 5,10-Methenyltetrahydrofolate <=> 10-Formyltetrahydrofolate + proton  (cytosol)
   Genes: SA31_RS10315 and SA31_RS10315

15. Folylpolyglutamate Synthetase (10Fthf), EC 6.3.2.17
   10-Formyltetrahydrofolate + ATP + 4 L-glutamate => 10-formyltetrahydrofolate-[Glu](5) + ADP + 3 Water + proton + hydrogenphosphate  (cytosol)
   Genes: SA31_RS07530 and SA31_RS07530

16. formyltetrahydrofolate deformylase, EC 3.5.1.10
   10-Formyltetrahydrofolate + Water => Formate + proton + 5,6,7,8-Tetrahydrofolate  (cytosol)
   Genes: WP_001191152.1 or SA31_RS17595

17. rxn03005
   N2-Formyl-N1-(5-phospho-D-ribosyl)glycinamide + 2 proton + 5,6,7,8-Tetrahydrofolate <=> N1-(5-Phospho-D-ribosyl)glycinamide + Water + 5,10-Methenyltetrahydrofolate  (cytosol)
   Genes: WP_001028589.1 or SA31_RS15475

18. dihydropteroate synthase, EC 2.5.1.15
   2-Amino-4-hydroxy-6-hydroxymethyl-7,8-dihydropteridine diphosphate + 4-Aminobenzoate => Dihydropteroate + Diphosphate  (cytosol)
   Genes: 1265682.3.4082.peg

19. Meso-diaminopimelate D-dehydrogenase, EC 1.4.1.16
   meso-2,6-Diaminoheptanedioate + Water + Nicotinamide adenine dinucleotide phosphate <=> proton + L-2-Amino-6-oxopimelate + Nicotinamide adenine dinucleotide phosphate - reduced + Ammonium  (cytosol)
   Genes: 1265682.3.467.peg

20. Dihydroneopterin triphosphate pyrophosphatase, EC 3.6.1.-
   7,8-dihydroneopterin 3-triphosphate(4-) + Water => Dihydroneopterin monophosphate + proton + Diphosphate  (cytosol)

21. Dihydroneopterin monophosphate dephosphorylase, EC 3.6.1.-
   Dihydroneopterin monophosphate + Water => Dihydroneopterin + hydrogenphosphate  (cytosol)

22. dihydroneopterin aldolase, EC 4.1.2.25
   Dihydroneopterin => 2-Amino-4-hydroxy-6-hydroxymethyl-7,8-dihydropteridine + glycolaldehyde  (cytosol)
   Genes: 1265682.3.3998_7.peg

23. 2-amino-4-hydroxy-6-hydroxymethyldihydropteridine diphosphokinase, EC 2.7.6.3
   2-Amino-4-hydroxy-6-hydroxymethyl-7,8-dihydropteridine + ATP => 2-Amino-4-hydroxy-6-hydroxymethyl-7,8-dihydropteridine diphosphate + AMP + proton  (cytosol)
   Genes: 1265682.3.4300.peg

24. 5-Formethyltetrahydrofolate Cyclo-Ligase, EC 6.3.3.2
   5-formyltetrahydrofolate(2-) + ATP => ADP + 5,10-Methenyltetrahydrofolate + hydrogenphosphate  (cytosol)
   Genes: (SA31_RS09050 or WP_006493293.1) or WP_001263741.1

25. GTP 7, 8-8, 9-Dihydrolase, EC 3.5.4.16
   GTP + Water => Formamidopyrimidine nucleoside triphosphate  (cytosol)
   Genes: SA31_RS21055

26. Formamidopyrimidine Nucleoside Triphosphate 7, 8-8, 9-Dihydrolase, EC 3.5.4.16
   Formamidopyrimidine nucleoside triphosphate + Water => 2,5-Diaminopyrimidine nucleoside triphosphate + Formate + proton  (cytosol)
   Genes: SA31_RS21055

27. GTP 7, 8-8, 9-Dihydrolase, EC 3.5.4.16
   2,5-Diaminopyrimidine nucleoside triphosphate => 2,5-Diamino-6-(5-triphosphoryl-3,4-trihydroxy-2-oxopentyl)- amino-4-oxopyrimidine  (cytosol)
   Genes: SA31_RS21055

28. 2-Amino-4-Hydroxy-6- (Erythro-1, 2, 3-Trihydroxypropyl) Dihydropteridine Triphosphate 7, 8-8, 9-Dihydrolase, EC 3.5.4.16
   7,8-dihydroneopterin 3-triphosphate(4-) + Water => 2,5-Diamino-6-(5-triphosphoryl-3,4-trihydroxy-2-oxopentyl)- amino-4-oxopyrimidine  (cytosol)
   Genes: SA31_RS21055

Genes: SA31_RS27690, WP_001285165.1, 1265682.3.3069.peg, 1265682.3.2343_22.peg, 1265682.3.3438_21.peg, 1265682.3.467.peg, SA31_RS11505, WP_000624379.1, 1265682.3.1068_12.peg, 1265682.3.178_11_19.peg, 1265682.3.3998_7.peg, SA31_RS25070, WP_000764711.1, WP_000445179.1, 1265682.3.4082.peg, WP_001028589.1, SA31_RS15475, SA31_RS07530, SA31_RS09050, WP_006493293.1, WP_001263741.1, WP_001191152.1, SA31_RS17595, WP_000972961.1, 1265682.3.4300.peg, WP_000007508.1, SA31_RS23565, SA31_RS10315, SA31_RS21055

Subsystem: Folate metabolism